Peptidoglycan biosynthesis in an organism or community that the file does not name
Subsystem of bin49.mdl (vicru93/Community-scale-metabolic-modelling-in-AD), a genome-scale metabolic model of an organism or community that the file does not name. It holds 6 reactions and 8 genes.
The model file names no subsystems; reactions are grouped by the subsystem or pathway that their identifiers have in BiGG, VMH, KEGG or MetaCyc, so a group may be only a fragment of its pathway.

reaction | equation | compartment | EC | gene rule | PMID
rxn03141_c0: UDP-N-acetylmuramoyl-L-alanyl-D-glutamyl-L-lysine:alanyl-D-alanine | ATP + Ala-Ala + UDP-N-acetylmuramoyl-L-alanyl-gamma-D-glutamyl-L-lysine → ADP + Phosphate + H+ + UDPMurAc(oyl-L-Ala-D-gamma-Glu-L-Lys-D-Ala-D-Ala) | cytosol | 6.3.2.10 | bin49.fa_assembly.RAST.CDS.427 and bin49.fa_assembly.RAST.CDS.427_mRNA | -
rxn03903_c0: UDPMurAc(oyl-L-Ala-D-gamma-Glu-L-Lys-D-Ala-D-Ala):undecaprenyl-phosphate phospho-N-acetylmuramoyl-pentapeptide-transferase | Undecaprenylphosphate + UDPMurAc(oyl-L-Ala-D-gamma-Glu-L-Lys-D-Ala-D-Ala) ⇌ UMP + MurAc(oyl-L-Ala-D-gamma-Glu-L-Lys-D-Ala-D-Ala)-diphospho- undecaprenol | cytosol | 2.7.8.13 | bin49.fa_assembly.RAST.CDS.436 and bin49.fa_assembly.RAST.CDS.436_mRNA | -
rxn03904_c0: UDP-N-acetylmuramoyl-L-alanyl-gamma-D-glutamyl-meso-2,6-diaminopimeloyl-D-alanyl-D-alanine:undecaprenyl-phosphate phospho-N-acetylmuramoyl-pentapeptide-transferase | Undecaprenylphosphate + UDP-N-acetylmuramoyl-L-alanyl-D-glutamyl-6-carboxy-L-lysyl-D-alanyl- D-alanine ⇌ UMP + Undecaprenyl-diphospho-N-acetylmuramoyl-L-alanyl-D-glutamyl-meso-2-6-diaminopimeloyl-D-alanyl-D-alanine | cytosol | 2.7.8.13 | bin49.fa_assembly.RAST.CDS.436 and bin49.fa_assembly.RAST.CDS.436_mRNA | -
rxn03408_c0: UDP-N-acetyl-D-glucosamine:undecaprenyl-diphospho-N-acetylmuramoyl-L-alanyl-gamma-D-glutamyl-meso-2,6-diaminopimeloyl-D-alanyl-D-alanine 4-beta-N-acetylglucosaminlytransferase | UDP-N-acetylglucosamine + Undecaprenyl-diphospho-N-acetylmuramoyl-L-alanyl-D-glutamyl-meso-2-6-diaminopimeloyl-D-alanyl-D-alanine ⇌ UDP + Undecaprenyl-diphospho-N-acetylmuramoyl--N-acetylglucosamine-L-ala-D-glu-meso-2-6-diaminopimeloyl-D-ala-D-ala | cytosol | 2.4.1.227 | bin49.fa_assembly.RAST.CDS.439 and bin49.fa_assembly.RAST.CDS.439_mRNA | -
rxn03933_c0: UDP-N-acetyl-D-glucosamine:N-acetyl-alpha-D-muramyl(oyl-L-Ala-gamma-D-Glu-L-Lys-D-Ala-D-Ala)-diphosphoundecaprenol 4-beta-N-acetylglucosaminlytransferase | UDP-N-acetylglucosamine + MurAc(oyl-L-Ala-D-gamma-Glu-L-Lys-D-Ala-D-Ala)-diphospho- undecaprenol ⇌ UDP + Undecaprenyl-diphospho-N-acetylmuramoyl-(N-acetylglucosamine)-L-alanyl-gamma-D-glutamyl-L-lysyl-D-alanyl-D-alanine | cytosol | 2.4.1.227 | bin49.fa_assembly.RAST.CDS.439 and bin49.fa_assembly.RAST.CDS.439_mRNA | -
rxn03901_c0: Undecaprenyl-diphosphate phosphohydrolase | H2O + Bactoprenyl diphosphate → Phosphate + 2 H+ + Undecaprenylphosphate | cytosol | 3.6.1.27 | bin49.fa_assembly.RAST.CDS.1018 and bin49.fa_assembly.RAST.CDS.1018_mRNA | -